AGORA2 Lactobacillus paracasei Zhang: genome-scale metabolic model of Lactobacillus paracasei Zhang (version 2.01)
AGORA2 reconstructs the metabolism of human-associated microbes: drafts from KBase/ModelSEED refined with the DEMETER pipeline (Heinken et al. 2023, PMID 36658342).

The model has 1513 reactions, 1455 metabolites and 1105 genes. Metabolites by compartment: cytoplasm 1297, extracellular 158.
Reactions are grouped by the subsystem they have in other AGORA2 strains.

Subsystems (reactions, genes):
- Glycerophospholipid metabolism: 174, 57
- Exchange/demand reaction: 171, 123
- Transport, extracellular: 159, 179
- Fatty acid synthesis: 103, 7
- Nucleotide interconversion: 66, 55
- Cell wall biosynthesis: 52, 40
- Glycolysis/gluconeogenesis: 36, 67
- Xenobiotics metabolism: 33, 27
- Valine, leucine, and isoleucine metabolism: 28, 13
- Pyruvate metabolism: 25, 44
- Pyrimidine synthesis: 24, 16
- Pentose phosphate pathway: 23, 45
- Starch and sucrose metabolism: 22, 26
- Ubiquinone and other terpenoid-quinone biosynthesis: 20, 5
- Methionine and cysteine metabolism: 20, 27
- Fructose and mannose metabolism: 20, 45
- Folate metabolism: 19, 21
- Pentose and glucuronate interconversions: 18, 24
- Peptide metabolism: 18, 3
- Flavonoid, isoflavonoid, and polyphenol metabolism: 17, 19
- Glycine, serine, alanine, and threonine metabolism: 16, 17
- Histidine metabolism: 16, 20
- Purine catabolism: 15, 17
- Arginine and proline metabolism: 15, 20
- Vitamin B12 metabolism: 14, 5
- Aminosugar metabolism: 13, 20
- Phenylalanine metabolism: 13, 13
- Galactose metabolism: 13, 18
- Tryptophan metabolism: 12, 12
- NAD metabolism: 12, 13
- Lysine metabolism: 11, 16
- Propanoate metabolism: 11, 22
- Fatty acid oxidation: 11, 9
- Purine synthesis: 11, 13
- Alanine and aspartate metabolism: 11, 15
- Miscellaneous: 11, 18
- Thiamine metabolism: 11, 20
- CoA synthesis: 10, 10
- Inositol phosphate metabolism: 10, 13
- Vitamin B6 metabolism: 10, 12
- Plant polysaccharide degradation: 10, 19
- Citric acid cycle: 10, 9
- Respiration: 10, 18
- Glyoxylate and dicarboxylate metabolism: 10, 12
- Glutathione metabolism: 9, 12
- Beta-alanine metabolism: 8, 14
- Pyrimidine catabolism: 8, 10
- Terpenoid backbone biosynthesis: 8, 7
- Urea cycle: 7, 7
- Glutamate metabolism: 7, 9
- Tyrosine metabolism: 6, 24
- Sulfur metabolism: 6, 11
- Sphingolipid metabolism: 6, 8
- Squalene and cholesterol synthesis: 6, 10
- Heme synthesis: 6, 1
- N-glycan degradation: 5, 7
- Cholesterol metabolism: 5, 6
- Vitamin B2 metabolism: 5, 7
- O-glycan degradation: 5, 5
- Benzoate degradation: 4, 7
- Nucleotide salvage pathway: 4, 7
- Ascorbate and aldarate metabolism: 4, 4
- Nucleotide sugar metabolism: 4, 8
- Vitamin A metabolism: 4, 8
- Butanoate metabolism: 3, 5
- Biotin metabolism: 3, 8
- Bile acid metabolism: 3, 3
- Tetrahydrobiopterin metabolism: 3, 1
- Lipopolysaccharide biosynthesis: 3, 4
- Selenoamino acid metabolism: 3, 5
- Others: 3, 6
- Cyanoamino acid metabolism: 2, 3
- Aminobenzoate degradation: 2, 5
- Tropane, piperidine and pyridine alkaloid biosynthesis: 2, 1
- Atrazine degradation: 2, 2
- C5-branched dibasic acid metabolism: 2, 3
- Vitamin C metabolism: 2, 1
- tRNA Charging: 2, 1
- Bile acid synthesis: 2, 5
- Histone phosphorylation: 2, 5
- Limonene and pinene degradation: 2, 2
- Unassigned: 2, 9
- ROS detoxification: 2, 3
- Methane metabolism: 1, 1
- Caffeine metabolism: 1, 1
- Toluene degradation: 1, 1
- Drug metabolism: 1, 1
- Geraniol degradation: 1, 2
- Xylene degradation: 1, 1
- Glycosphingolipid metabolism: 1, 2
- Arachidonic acid metabolism: 1, 1
- Biosynthesis of siderophore group nonribosomal peptides: 1, 2
- Primary amine metabolism: 1, 2
- Chloroalkane and chloroalkene degradation: 1, 1
- Oxidative phosphorylation: 1, 4
- Lipoate metabolism: 1, 1
- Carbon fixation in photosynthetic organisms: 1, 3
- Taurine and hypotaurine metabolism: 1, 2
- CoA catabolism: 1, 1
- Reactions with no subsystem: 1, 0